Heme synthesis in Staphylococcus aureus M0633
Subsystem of AGORA2 Staphylococcus aureus M0633, a genome-scale metabolic model of Staphylococcus aureus M0633, version 2.01. It holds 10 reactions and 10 genes.

- L-Glutamate 1-semialdehyde ⇌ 5-Amino-4-oxopentanoate in the cytosol. glutamate-1-semialdehyde aminotransferase (EC 5.4.3.8), encoded by UIQ_RS13370 or UIQ_RS12105.
- 2 5-Amino-4-oxopentanoate → 2 Water + proton + Porphobilinogen in the cytosol. Porphobilinogen Synthase (EC 4.2.1.24), encoded by UIQ_RS12110.
- Water + 4 Porphobilinogen → Hydroxymethylbilane + 4 Ammonium in the cytosol. Hydroxymethylbilane Synthase (EC 2.5.1.61, 4.3.1.8), encoded by UIQ_RS12120.
- Hydroxymethylbilane → Water + Uroporphyrinogen III in the cytosol. Uroporphyrinogen-Iii Synthase (EC 4.2.1.75), encoded by UIQ_RS12115.
- 4 proton + Uroporphyrinogen III → 4 Carbon dioxide + Coproporphyrinogen III in the cytosol. Uroporphyrinogen Decarboxylase (Uroporphyrinogen Iii) (EC 4.1.1.37), encoded by UIQ_RS13065.
- Coproporphyrinogen III + 2 proton + O2 → 2 Carbon dioxide + 2 Water + Protoporphyrinogen IX in the cytosol. Coproporphyrinogen Oxidase (O2 Required) (EC 1.3.3.3), encoded by UIQ_RS11715.
- 3 O2 + 2 Protoporphyrinogen IX → 6 Water + 2 Protoporphyrin in the cytosol. protoporphyrin hydrolase (EC 1.3.3.4), encoded by UIQ_RS13055.
- Fe2+ + Protoporphyrin → 2 proton + Protoheme in the cytosol. Ferrochelatase, Cytosol, encoded by UIQ_RS13060.
- Farnesyl diphosphate + Water + Protoheme → Heme O + Diphosphate in the cytosol. Heme O synthase (EC 2.5.1.-), encoded by UIQ_RS08495.
- UroporphyrinogenI + 4 proton → 4 Carbon dioxide + Coproporphyrinogen I in the cytosol. uroporphyrinogen decarboxylase (uroporphyrinogen I) (EC 4.1.1.37), encoded by UIQ_RS13065.